Pathway: Metabolic pathways - Streptococcus suis SC070731 (serotype 2) (part 2 of 5)
KEGG pathway ssus01100
Organism: Streptococcus suis SC070731 (serotype 2) (Prokaryotes > Bacteria > Bacilli > Streptococcus)
Genes are placed on KEGG's reference pathway by orthology. The organism may not use every step.

[Coenzyme A biosynthesis, pantothenate => CoA (module M00120, complete in this genome)]
Step 4: Pantetheine 4'-phosphate <=> Dephospho-CoA. ATP + Pantetheine 4'-phosphate <=> Diphosphate + Dephospho-CoA (R03035, EC 2.7.7.3). Catalysed by pantetheine-phosphate adenylyltransferase: NJAUSS_1552.
Step 5: Dephospho-CoA <=> CoA. ATP + Dephospho-CoA <=> ADP + CoA (R00130, EC 2.7.1.24). Catalysed by dephospho-CoA kinase: NJAUSS_1297.

[Galactose degradation, Leloir pathway, galactose => alpha-D-glucose-1P (module M00632, complete in this genome)]
Step 1: D-Galactose <=> alpha-D-Galactose (R10619, EC 5.1.3.3). Catalysed by aldose 1-epimerase: NJAUSS_0431.
Step 2: alpha-D-Galactose <=> alpha-D-Galactose 1-phosphate. ATP + alpha-D-Galactose <=> ADP + alpha-D-Galactose 1-phosphate (R01092, EC 2.7.1.6). Catalysed by galactokinase: NJAUSS_0342.
Step 3: alpha-D-Galactose 1-phosphate + UDP-glucose <=> UDP-alpha-D-galactose + D-Glucose 1-phosphate. UDP-glucose + alpha-D-Galactose 1-phosphate <=> D-Glucose 1-phosphate + UDP-alpha-D-galactose (R00955, EC 2.7.7.12). Catalysed by UDPglucose--hexose-1-phosphate uridylyltransferase: NJAUSS_0343.
Step 4: UDP-alpha-D-galactose <=> UDP-glucose. UDP-glucose <=> UDP-alpha-D-galactose (R00291, EC 5.1.3.2). Catalysed by UDP-glucose 4-epimerase: NJAUSS_1330.

[Leucine biosynthesis, 2-oxoisovalerate => 2-oxoisocaproate (module M00432, complete in this genome)]
Step 1: 3-Methyl-2-oxobutanoic acid + Acetyl-CoA <=> alpha-Isopropylmalate. alpha-Isopropylmalate + CoA <=> Acetyl-CoA + 3-Methyl-2-oxobutanoic acid + H2O (R01213, EC 2.3.3.13). Catalysed by 2-isopropylmalate synthase: NJAUSS_1794.
Step 2: alpha-Isopropylmalate => (2R,3S)-3-Isopropylmalate. alpha-Isopropylmalate <=> 2-Isopropylmaleate + H2O (R03968, EC 4.2.1.33). Catalysed by 3-isopropylmalate/(R)-2-methylmalate dehydratase large subunit: NJAUSS_1792; 3-isopropylmalate/(R)-2-methylmalate dehydratase small subunit: NJAUSS_1791. Then: (2R,3S)-3-Isopropylmalate <=> 2-Isopropylmaleate + H2O (R04001, EC 4.2.1.33). Catalysed by 3-isopropylmalate/(R)-2-methylmalate dehydratase large subunit: NJAUSS_1792; 3-isopropylmalate/(R)-2-methylmalate dehydratase small subunit: NJAUSS_1791.
Step 3: (2R,3S)-3-Isopropylmalate <=> 4-Methyl-2-oxopentanoate. (2R,3S)-3-Isopropylmalate + NAD+ <=> (2S)-2-Isopropyl-3-oxosuccinate + NADH + H+ (R04426, EC 1.1.1.85). Catalysed by 3-isopropylmalate dehydrogenase: NJAUSS_1793. Then: 4-Methyl-2-oxopentanoate + CO2 <=> (2S)-2-Isopropyl-3-oxosuccinate (R01652). Non-enzymatic.

[Fatty acid biosynthesis, initiation (module M00082, complete in this genome)]
Step 1: Acetyl-CoA <=> Malonyl-CoA. ATP + Acetyl-CoA + HCO3- <=> ADP + Orthophosphate + Malonyl-CoA (R00742, EC 6.4.1.2). Catalysed by acetyl-CoA carboxylase, biotin carboxylase subunit: NJAUSS_1658; acetyl-CoA carboxylase carboxyl transferase subunit alpha: NJAUSS_1656; acetyl-CoA carboxylase carboxyl transferase subunit beta: NJAUSS_1657; acetyl-CoA carboxylase biotin carboxyl carrier protein: NJAUSS_1660.
Step 2: Malonyl-CoA <=> Malonyl-[acyl-carrier protein]. Malonyl-CoA + Acyl-carrier protein <=> CoA + Malonyl-[acyl-carrier protein] (R01626, EC 2.3.1.39). Catalysed by [acyl-carrier-protein] S-malonyltransferase: NJAUSS_1663.
Step 3: From the substrate of step 1: Acetyl-CoA <=> Acetyl-[acyl-carrier protein]. Reaction R01624. No gene is listed for this step.
Step 4: Acetyl-[acyl-carrier protein] + Malonyl-[acyl-carrier protein] <=> Acetoacetyl-[acp]. Reaction R04355 (NJAUSS_1661), as in step 1 of module M00083.
  Alternative to steps 3-4: Acetyl-CoA + Malonyl-[acyl-carrier protein] <=> Acetoacetyl-[acp]. Acetyl-CoA + Malonyl-[acyl-carrier protein] <=> Acetoacetyl-[acp] + CoA + CO2 (R10707, EC 2.3.1.180). Catalysed by 3-oxoacyl-[acyl-carrier-protein] synthase III: NJAUSS_1666.

[dTDP-L-Rha biosynthesis, Glc-1P => dTDP-L-Rha (module M00793, complete in this genome)]
Step 1: D-Glucose 1-phosphate <=> dTDP-glucose. dTTP + D-Glucose 1-phosphate <=> Diphosphate + dTDP-glucose (R02328, EC 2.7.7.24). Catalysed by glucose-1-phosphate thymidylyltransferase: NJAUSS_1199.
Step 2: dTDP-glucose <=> dTDP-4-oxo-6-deoxy-D-glucose. dTDP-glucose <=> dTDP-4-oxo-6-deoxy-D-glucose + H2O (R06513, EC 4.2.1.46). Catalysed by dTDP-glucose 4,6-dehydratase: NJAUSS_1196.
Step 3: dTDP-4-oxo-6-deoxy-D-glucose <=> dTDP-4-dehydro-beta-L-rhamnose (R06514, EC 5.1.3.13). Catalysed by dTDP-4-dehydrorhamnose 3,5-epimerase: NJAUSS_1198.
Step 4: dTDP-4-dehydro-beta-L-rhamnose <=> dTDP-L-rhamnose. dTDP-L-rhamnose + NADP+ <=> dTDP-4-dehydro-beta-L-rhamnose + NADPH + H+ (R02777, EC 1.1.1.133). Catalysed by dTDP-4-dehydrorhamnose reductase: NJAUSS_1195.

[Glycogen biosynthesis, glucose-1P => glycogen/starch (module M00854, complete in this genome)]
Step 1: D-Glucose 1-phosphate <=> UDP-glucose. UTP + D-Glucose 1-phosphate <=> Diphosphate + UDP-glucose (R00289, EC 2.7.7.9). Catalysed by UTP--glucose-1-phosphate uridylyltransferase: NJAUSS_1882.
Step 2: UDP-glucose <=> Amylose. Reaction R00292. No gene is listed for this step.
Step 3: From the substrate of step 1: D-Glucose 1-phosphate <=> ADP-glucose. ATP + D-Glucose 1-phosphate <=> Diphosphate + ADP-glucose (R00948, EC 2.7.7.27). Catalysed by glucose-1-phosphate adenylyltransferase: NJAUSS_0951, NJAUSS_0952.
Step 4: ADP-glucose <=> Amylose. ADP-glucose + Amylose <=> ADP + Amylose (R02421, EC 2.4.1.21). Catalysed by starch synthase: NJAUSS_0953.
Step 5: Amylose <=> Starch (R02110, EC 2.4.1.18). Catalysed by 1,4-alpha-glucan branching enzyme: NJAUSS_0954.

[Thiamine salvage pathway, HMP/HET => TMP (module M00899, complete in this genome)]
Step 1: 5-(2-Hydroxyethyl)-4-methylthiazole <=> 4-Methyl-5-(2-phosphooxyethyl)thiazole. ATP + 5-(2-Hydroxyethyl)-4-methylthiazole <=> ADP + 4-Methyl-5-(2-phosphooxyethyl)thiazole (R04448, EC 2.7.1.50). Catalysed by hydroxyethylthiazole kinase: NJAUSS_0785.
Step 2: New starting compound: 4-Amino-5-hydroxymethyl-2-methylpyrimidine <=> 4-Amino-2-methyl-5-(phosphooxymethyl)pyrimidine. ATP + 4-Amino-5-hydroxymethyl-2-methylpyrimidine <=> ADP + 4-Amino-2-methyl-5-(phosphooxymethyl)pyrimidine (R03471, EC 2.7.1.49). Catalysed by hydroxymethylpyrimidine/phosphomethylpyrimidine kinase: NJAUSS_0784.
Step 3: 4-Amino-2-methyl-5-(phosphooxymethyl)pyrimidine <=> 4-Amino-5-hydroxymethyl-2-methylpyrimidine diphosphate. ATP + 4-Amino-2-methyl-5-(phosphooxymethyl)pyrimidine <=> ADP + 4-Amino-5-hydroxymethyl-2-methylpyrimidine diphosphate (R04509, EC 2.7.4.7). Catalysed by hydroxymethylpyrimidine/phosphomethylpyrimidine kinase: NJAUSS_0784.
Step 4: 4-Amino-5-hydroxymethyl-2-methylpyrimidine diphosphate + 4-Methyl-5-(2-phosphooxyethyl)thiazole <=> Thiamin monophosphate. 4-Amino-5-hydroxymethyl-2-methylpyrimidine diphosphate + 4-Methyl-5-(2-phosphooxyethyl)thiazole <=> Diphosphate + Thiamin monophosphate (R03223, EC 2.5.1.3). Catalysed by thiamine-phosphate pyrophosphorylase: NJAUSS_0786.

[Serine biosynthesis, glycerate-3P => serine (module M00020, complete in this genome)]
Step 1: 3-Phospho-D-glycerate <=> 3-Phosphonooxypyruvate. 3-Phospho-D-glycerate + NAD+ <=> 3-Phosphonooxypyruvate + NADH + H+ (R01513, EC 1.1.1.95). Catalysed by D-3-phosphoglycerate dehydrogenase / 2-oxoglutarate reductase: NJAUSS_0726.
Step 2: 3-Phosphonooxypyruvate <=> O-Phospho-L-serine. O-Phospho-L-serine + 2-Oxoglutarate <=> 3-Phosphonooxypyruvate + L-Glutamate (R04173, EC 2.6.1.52). Catalysed by phosphoserine aminotransferase: NJAUSS_0724.
Step 3: O-Phospho-L-serine <=> L-Serine. O-Phospho-L-serine + H2O <=> L-Serine + Orthophosphate (R00582, EC 3.1.3.3). Catalysed by phosphoserine phosphatase: NJAUSS_1395.

[C10-C20 isoprenoid biosynthesis, bacteria (module M00364, complete in this genome)]
Step 1: Dimethylallyl diphosphate + Isopentenyl diphosphate <=> Geranyl diphosphate. Dimethylallyl diphosphate + Isopentenyl diphosphate <=> Diphosphate + Geranyl diphosphate (R01658, EC 2.5.1.1). Catalysed by geranylgeranyl diphosphate synthase, type II: NJAUSS_1530.
Step 2: Geranyl diphosphate + Isopentenyl diphosphate <=> trans,trans-Farnesyl diphosphate. Geranyl diphosphate + Isopentenyl diphosphate <=> Diphosphate + trans,trans-Farnesyl diphosphate (R02003, EC 2.5.1.10). Catalysed by geranylgeranyl diphosphate synthase, type II: NJAUSS_1530.
Step 3: trans,trans-Farnesyl diphosphate + Isopentenyl diphosphate <=> Geranylgeranyl diphosphate. trans,trans-Farnesyl diphosphate + Isopentenyl diphosphate <=> Diphosphate + Geranylgeranyl diphosphate (R02061, EC 2.5.1.29). Catalysed by geranylgeranyl diphosphate synthase, type II: NJAUSS_1530.

[Proline biosynthesis, glutamate => proline (module M00015, complete in this genome)]
Step 1: L-Glutamate <=> L-Glutamyl 5-phosphate. ATP + L-Glutamate <=> ADP + L-Glutamyl 5-phosphate (R00239, EC 2.7.2.11). Catalysed by glutamate 5-kinase: NJAUSS_0523.
Step 2: L-Glutamyl 5-phosphate <=> L-Glutamate 5-semialdehyde. L-Glutamate 5-semialdehyde + Orthophosphate + NADP+ <=> L-Glutamyl 5-phosphate + NADPH + H+ (R03313, EC 1.2.1.41). Catalysed by glutamate-5-semialdehyde dehydrogenase: NJAUSS_0524.
Step 3: L-Glutamate 5-semialdehyde <=> (S)-1-Pyrroline-5-carboxylate. L-Glutamate 5-semialdehyde <=> (S)-1-Pyrroline-5-carboxylate + H2O (R03314). Non-enzymatic.
Step 4: (S)-1-Pyrroline-5-carboxylate <=> L-Proline. L-Proline + NADP+ <=> (S)-1-Pyrroline-5-carboxylate + NADPH + H+ (R01251, EC 1.5.1.2). Catalysed by pyrroline-5-carboxylate reductase: NJAUSS_0525.

[Arginine biosynthesis, ornithine => arginine (module M00844, complete in this genome)]
Step 1: Carbamoyl phosphate + L-Ornithine <=> L-Citrulline. Carbamoyl phosphate + L-Ornithine <=> Orthophosphate + L-Citrulline (R01398, EC 2.1.3.3). Catalysed by ornithine carbamoyltransferase: NJAUSS_0689.
Step 2: L-Citrulline + L-Aspartate <=> N-(L-Arginino)succinate. ATP + L-Citrulline + L-Aspartate <=> AMP + Diphosphate + N-(L-Arginino)succinate (R01954, EC 6.3.4.5). Catalysed by argininosuccinate synthase: NJAUSS_1862.
Step 3: N-(L-Arginino)succinate <=> L-Arginine + Fumarate. N-(L-Arginino)succinate <=> Fumarate + L-Arginine (R01086, EC 4.3.2.1). Catalysed by argininosuccinate lyase: NJAUSS_1861.

[CMP-Neu5Ac biosynthesis, bacteria, UDP-GlcNAc => CMP-Neu5Ac (module M00922, complete in this genome)]
Step 1: UDP-N-acetyl-alpha-D-glucosamine <=> N-Acetyl-D-mannosamine. UDP-N-acetyl-alpha-D-glucosamine + H2O <=> N-Acetyl-D-mannosamine + UDP (R00414, EC 3.2.1.183). Catalysed by UDP-N-acetylglucosamine 2-epimerase (hydrolysing): NJAUSS_0544.
Step 2: N-Acetyl-D-mannosamine <=> N-Acetylneuraminate. N-Acetylneuraminate + Orthophosphate <=> N-Acetyl-D-mannosamine + Phosphoenolpyruvate + H2O (R01804, EC 2.5.1.56). Catalysed by N-acetylneuraminate synthase: NJAUSS_0543.
Step 3: N-Acetylneuraminate <=> CMP-N-acetylneuraminate. CTP + N-Acetylneuraminate <=> Diphosphate + CMP-N-acetylneuraminate (R01117, EC 2.7.7.43). Catalysed by N-acylneuraminate cytidylyltransferase: NJAUSS_0546.

[Cysteine biosynthesis, serine => cysteine (module M00021, complete in this genome)]
Step 1: L-Serine <=> O-Acetyl-L-serine. L-Serine + Acetyl-CoA <=> O-Acetyl-L-serine + CoA (R00586, EC 2.3.1.30). Catalysed by serine O-acetyltransferase: NJAUSS_1774.
Step 2: O-Acetyl-L-serine + Hydrogen sulfide <=> L-Cysteine. O-Acetyl-L-serine + Hydrogen sulfide <=> L-Cysteine + Acetate (R00897, EC 2.5.1.47). Catalysed by cysteine synthase: NJAUSS_0402.

[Phosphate acetyltransferase-acetate kinase pathway, acetyl-CoA => acetate (module M00579, complete in this genome)]
Step 1: Acetyl-CoA <=> Acetyl phosphate. Acetyl-CoA + Orthophosphate <=> CoA + Acetyl phosphate (R00230, EC 2.3.1.8). Catalysed by phosphate acetyltransferase: NJAUSS_0989.
Step 2: Acetyl phosphate <=> Acetate. ATP + Acetate <=> ADP + Acetyl phosphate (R00315, EC 2.7.2.1). Catalysed by acetate kinase: NJAUSS_0153.

[Glycogen degradation, glycogen => glucose-6P (module M00855, complete in this genome)]
Step 1: Starch <=> D-Glucose 1-phosphate. Starch + Orthophosphate <=> Amylose + D-Glucose 1-phosphate (R02111, EC 2.4.1.1). Catalysed by glycogen phosphorylase: NJAUSS_0366, NJAUSS_1338; 4-alpha-glucanotransferase: NJAUSS_0365, NJAUSS_1955; pullulanase: NJAUSS_1961.
Step 2: D-Glucose 1-phosphate <=> D-Glucose 6-phosphate (R08639, EC 5.4.2.2). Catalysed by phosphoglucomutase: NJAUSS_0742.

[Tetrahydrofolate biosynthesis, GTP => THF (module M00126, partly present)]
Step 1: GTP <=> Formamidopyrimidine nucleoside triphosphate. GTP + H2O <=> Formamidopyrimidine nucleoside triphosphate (R00428, EC 3.5.4.16). Catalysed by GTP cyclohydrolase IA: NJAUSS_1062.
Step 2: Formamidopyrimidine nucleoside triphosphate <=> 2,5-Diaminopyrimidine nucleoside triphosphate. Formamidopyrimidine nucleoside triphosphate + H2O <=> 2,5-Diaminopyrimidine nucleoside triphosphate + Formate (R05046, EC 3.5.4.16). Catalysed by GTP cyclohydrolase IA: NJAUSS_1062.
Step 3: 2,5-Diaminopyrimidine nucleoside triphosphate <=> 2,5-Diamino-6-(5'-triphosphoryl-3',4'-trihydroxy-2'-oxopentyl)-amino-4-oxopyrimidine (R05048, EC 3.5.4.16). Catalysed by GTP cyclohydrolase IA: NJAUSS_1062.
Step 4: 2,5-Diamino-6-(5'-triphosphoryl-3',4'-trihydroxy-2'-oxopentyl)-amino-4-oxopyrimidine <=> 7,8-Dihydroneopterin 3'-triphosphate. 7,8-Dihydroneopterin 3'-triphosphate + H2O <=> 2,5-Diamino-6-(5'-triphosphoryl-3',4'-trihydroxy-2'-oxopentyl)-amino-4-oxopyrimidine (R04639, EC 3.5.4.16). Catalysed by GTP cyclohydrolase IA: NJAUSS_1062.
Step 5: 7,8-Dihydroneopterin 3'-triphosphate <=> Dihydroneopterin phosphate. Reaction R04638. No gene is listed for this step.
Step 6: Dihydroneopterin phosphate <=> 7,8-Dihydroneopterin. Reaction R04621. No gene is listed for this step.
Step 7: 7,8-Dihydroneopterin <=> 6-(Hydroxymethyl)-7,8-dihydropterin. 7,8-Dihydroneopterin <=> Glycolaldehyde + 6-(Hydroxymethyl)-7,8-dihydropterin (R03504, EC 4.1.2.25). Catalysed by 7,8-dihydroneopterin aldolase/epimerase/oxygenase: NJAUSS_1060.
Step 8: 6-(Hydroxymethyl)-7,8-dihydropterin <=> 6-Hydroxymethyl-7,8-dihydropterin diphosphate. ATP + 6-(Hydroxymethyl)-7,8-dihydropterin <=> AMP + 6-Hydroxymethyl-7,8-dihydropterin diphosphate (R03503, EC 2.7.6.3). Catalysed by 2-amino-4-hydroxy-6-hydroxymethyldihydropteridine diphosphokinase: NJAUSS_1059.
Step 9: From the product of step 7: 6-(Hydroxymethyl)-7,8-dihydropterin <=> Dihydropteroate. 6-(Hydroxymethyl)-7,8-dihydropterin + 4-Aminobenzoate <=> Dihydropteroate + H2O (R03066, EC 2.5.1.15). Catalysed by dihydropteroate synthase: NJAUSS_1061.
Step 10: From the product of step 8: 6-Hydroxymethyl-7,8-dihydropterin diphosphate <=> Dihydropteroate. 6-Hydroxymethyl-7,8-dihydropterin diphosphate + 4-Aminobenzoate <=> Diphosphate + Dihydropteroate (R03067, EC 2.5.1.15). Catalysed by dihydropteroate synthase: NJAUSS_1061.
Step 11: Dihydropteroate <=> Dihydrofolate. ATP + Dihydropteroate + L-Glutamate <=> ADP + Orthophosphate + Dihydrofolate (R02237, EC 6.3.2.12, 6.3.2.17). Catalysed by dihydrofolate synthase / folylpolyglutamate synthase: NJAUSS_0068, NJAUSS_0155.
Step 12: Dihydrofolate <=> Tetrahydrofolate. Tetrahydrofolate + NAD+ <=> Dihydrofolate + NADH + H+ (R00936, EC 1.5.1.3). Catalysed by dihydrofolate reductase: NJAUSS_0875. Alternatively: Tetrahydrofolate + NADP+ <=> Dihydrofolate + NADPH + H+ (R00939, EC 1.5.1.3). Catalysed by dihydrofolate reductase: NJAUSS_0875.

[De novo purine biosynthesis, PRPP + glutamine => IMP (module M00048, partly present)]
Step 1: 5-Phospho-alpha-D-ribose 1-diphosphate + L-Glutamine <=> 5-Phosphoribosylamine. 5-Phosphoribosylamine + Diphosphate + L-Glutamate <=> L-Glutamine + 5-Phospho-alpha-D-ribose 1-diphosphate + H2O (R01072, EC 2.4.2.14). Catalysed by amidophosphoribosyltransferase: NJAUSS_0046.
Step 2: 5-Phosphoribosylamine <=> 5'-Phosphoribosylglycinamide. Reaction R04144. No gene is listed for this step.
Step 3: 5'-Phosphoribosylglycinamide <=> 5'-Phosphoribosyl-N-formylglycinamide. 10-Formyltetrahydrofolate + 5'-Phosphoribosylglycinamide <=> Tetrahydrofolate + 5'-Phosphoribosyl-N-formylglycinamide (R04325, EC 2.1.2.2). Catalysed by phosphoribosylglycinamide formyltransferase 1: NJAUSS_0048.
Step 4: 5'-Phosphoribosyl-N-formylglycinamide <=> 2-(Formamido)-N1-(5'-phosphoribosyl)acetamidine. ATP + 5'-Phosphoribosyl-N-formylglycinamide + L-Glutamine + H2O <=> ADP + Orthophosphate + 2-(Formamido)-N1-(5'-phosphoribosyl)acetamidine + L-Glutamate (R04463, EC 6.3.5.3). Catalysed by phosphoribosylformylglycinamidine synthase: NJAUSS_0045.
Step 5: 2-(Formamido)-N1-(5'-phosphoribosyl)acetamidine <=> Aminoimidazole ribotide. ATP + 2-(Formamido)-N1-(5'-phosphoribosyl)acetamidine <=> ADP + Orthophosphate + Aminoimidazole ribotide (R04208, EC 6.3.3.1). Catalysed by phosphoribosylformylglycinamidine cyclo-ligase: NJAUSS_0047.
Step 6: Aminoimidazole ribotide <=> 5-Carboxyamino-1-(5-phospho-D-ribosyl)imidazole. ATP + Aminoimidazole ribotide + HCO3- <=> ADP + Orthophosphate + 5-Carboxyamino-1-(5-phospho-D-ribosyl)imidazole (R07404, EC 6.3.4.18). Catalysed by 5-(carboxyamino)imidazole ribonucleotide synthase: NJAUSS_0052.
Step 7: 5-Carboxyamino-1-(5-phospho-D-ribosyl)imidazole <=> 1-(5-Phospho-D-ribosyl)-5-amino-4-imidazolecarboxylate (R07405, EC 5.4.99.18). Catalysed by 5-(carboxyamino)imidazole ribonucleotide mutase: NJAUSS_0051.
Step 8: 1-(5-Phospho-D-ribosyl)-5-amino-4-imidazolecarboxylate <=> 1-(5'-Phosphoribosyl)-5-amino-4-(N-succinocarboxamide)-imidazole. ATP + 1-(5-Phospho-D-ribosyl)-5-amino-4-imidazolecarboxylate + L-Aspartate <=> ADP + Orthophosphate + 1-(5'-Phosphoribosyl)-5-amino-4-(N-succinocarboxamide)-imidazole (R04591, EC 6.3.2.6). Catalysed by phosphoribosylaminoimidazole-succinocarboxamide synthase: NJAUSS_0044.
Step 9: 1-(5'-Phosphoribosyl)-5-amino-4-(N-succinocarboxamide)-imidazole <=> 1-(5'-Phosphoribosyl)-5-amino-4-imidazolecarboxamide. 1-(5'-Phosphoribosyl)-5-amino-4-(N-succinocarboxamide)-imidazole <=> Fumarate + 1-(5'-Phosphoribosyl)-5-amino-4-imidazolecarboxamide (R04559, EC 4.3.2.2). Catalysed by adenylosuccinate lyase: NJAUSS_0055.
Step 10: 1-(5'-Phosphoribosyl)-5-amino-4-imidazolecarboxamide <=> 1-(5'-Phosphoribosyl)-5-formamido-4-imidazolecarboxamide. 10-Formyltetrahydrofolate + 1-(5'-Phosphoribosyl)-5-amino-4-imidazolecarboxamide <=> Tetrahydrofolate + 1-(5'-Phosphoribosyl)-5-formamido-4-imidazolecarboxamide (R04560, EC 2.1.2.3). Catalysed by phosphoribosylaminoimidazolecarboxamide formyltransferase / IMP cyclohydrolase: NJAUSS_0049.
Step 11: 1-(5'-Phosphoribosyl)-5-formamido-4-imidazolecarboxamide <=> IMP. IMP + H2O <=> 1-(5'-Phosphoribosyl)-5-formamido-4-imidazolecarboxamide (R01127, EC 3.5.4.10). Catalysed by phosphoribosylaminoimidazolecarboxamide formyltransferase / IMP cyclohydrolase: NJAUSS_0049.

[Lysine biosynthesis, acetyl-DAP pathway, aspartate => lysine (module M00525, partly present)]
Step 1: L-Aspartate <=> 4-Phospho-L-aspartate. Reaction R00480 (NJAUSS_1670), as in step 1 of module M00017.
Step 2: 4-Phospho-L-aspartate <=> L-Aspartate 4-semialdehyde. Reaction R02291 (NJAUSS_0770), as in step 2 of module M00017.
Step 3: L-Aspartate 4-semialdehyde <=> (2S,4S)-4-Hydroxy-2,3,4,5-tetrahydrodipicolinate. L-Aspartate 4-semialdehyde + Pyruvate <=> (2S,4S)-4-Hydroxy-2,3,4,5-tetrahydrodipicolinate + H2O (R10147, EC 4.3.3.7). Catalysed by 4-hydroxy-tetrahydrodipicolinate synthase: NJAUSS_0771.
Step 4: (2S,4S)-4-Hydroxy-2,3,4,5-tetrahydrodipicolinate <=> 2,3,4,5-Tetrahydrodipicolinate. 2,3,4,5-Tetrahydrodipicolinate + NAD+ + H2O <=> (2S,4S)-4-Hydroxy-2,3,4,5-tetrahydrodipicolinate + NADH + H+ (R04198, EC 1.17.1.8). Catalysed by 4-hydroxy-tetrahydrodipicolinate reductase: NJAUSS_0867. Alternatively: 2,3,4,5-Tetrahydrodipicolinate + NADP+ + H2O <=> (2S,4S)-4-Hydroxy-2,3,4,5-tetrahydrodipicolinate + NADPH + H+ (R04199, EC 1.17.1.8). Catalysed by 4-hydroxy-tetrahydrodipicolinate reductase: NJAUSS_0867.
Step 5: 2,3,4,5-Tetrahydrodipicolinate <=> N-Acetyl-L-2-amino-6-oxopimelate. Reaction R04364. No gene is listed for this step.
Step 6: N-Acetyl-L-2-amino-6-oxopimelate <=> N6-Acetyl-LL-2,6-diaminoheptanedioate. N6-Acetyl-LL-2,6-diaminoheptanedioate + 2-Oxoglutarate <=> N-Acetyl-L-2-amino-6-oxopimelate + L-Glutamate (R04467, EC 2.6.1.-). Catalysed by aminotransferase: NJAUSS_0040.
Step 7: N6-Acetyl-LL-2,6-diaminoheptanedioate <=> LL-2,6-Diaminoheptanedioate. N6-Acetyl-LL-2,6-diaminoheptanedioate + H2O <=> Acetate + LL-2,6-Diaminoheptanedioate (R02733, EC 3.5.1.47). Catalysed by N-acetyldiaminopimelate deacetylase: NJAUSS_1885.
Step 8: LL-2,6-Diaminoheptanedioate <=> meso-2,6-Diaminoheptanedioate. Reaction R02735. No gene is listed for this step.
Step 9: meso-2,6-Diaminoheptanedioate <=> L-Lysine. meso-2,6-Diaminoheptanedioate <=> L-Lysine + CO2 (R00451, EC 4.1.1.20). Catalysed by diaminopimelate decarboxylase: NJAUSS_1579.

[Lysine biosynthesis, succinyl-DAP pathway, aspartate => lysine (module M00016, partly present)]
Step 1: L-Aspartate <=> 4-Phospho-L-aspartate. Reaction R00480 (NJAUSS_1670), as in step 1 of module M00017.
Step 2: 4-Phospho-L-aspartate <=> L-Aspartate 4-semialdehyde. Reaction R02291 (NJAUSS_0770), as in step 2 of module M00017.
Step 3: L-Aspartate 4-semialdehyde <=> (2S,4S)-4-Hydroxy-2,3,4,5-tetrahydrodipicolinate. Reaction R10147 (NJAUSS_0771), as in step 3 of module M00525.
Step 4: (2S,4S)-4-Hydroxy-2,3,4,5-tetrahydrodipicolinate <=> 2,3,4,5-Tetrahydrodipicolinate. Reaction R04198 (NJAUSS_0867), as in step 4 of module M00525. Alternatively: Reaction R04199 (NJAUSS_0867), as in step 4 of module M00525.
Step 5: 2,3,4,5-Tetrahydrodipicolinate <=> N-Succinyl-2-L-amino-6-oxoheptanedioate. Succinyl-CoA + 2,3,4,5-Tetrahydrodipicolinate + H2O <=> CoA + N-Succinyl-2-L-amino-6-oxoheptanedioate (R04365, EC 2.3.1.117). Catalysed by 2,3,4,5-tetrahydropyridine-2,6-dicarboxylate N-succinyltransferase: NJAUSS_1886.
Step 6: N-Succinyl-2-L-amino-6-oxoheptanedioate <=> N-Succinyl-LL-2,6-diaminoheptanedioate. Reaction R04475. No gene is listed for this step.
Step 7: N-Succinyl-LL-2,6-diaminoheptanedioate <=> LL-2,6-Diaminoheptanedioate. N-Succinyl-LL-2,6-diaminoheptanedioate + H2O <=> Succinate + LL-2,6-Diaminoheptanedioate (R02734, EC 3.5.1.18). Catalysed by succinyl-diaminopimelate desuccinylase: NJAUSS_0692, NJAUSS_1635.
Step 8: LL-2,6-Diaminoheptanedioate <=> meso-2,6-Diaminoheptanedioate. Reaction R02735. No gene is listed for this step.
Step 9: meso-2,6-Diaminoheptanedioate <=> L-Lysine. Reaction R00451 (NJAUSS_1579), as in step 9 of module M00525.

[De novo pyrimidine biosynthesis, glutamine (+ PRPP) => UMP (module M00051, partly present)]
Step 1: L-Glutamine <=> Carbamoyl phosphate. 2 ATP + L-Glutamine + HCO3- + H2O <=> 2 ADP + Orthophosphate + L-Glutamate + Carbamoyl phosphate (R00575, EC 6.3.5.5). Catalysed by carbamoyl-phosphate synthase large subunit: NJAUSS_0835; carbamoyl-phosphate synthase small subunit: NJAUSS_0834.
Step 2: Carbamoyl phosphate <=> N-Carbamoyl-L-aspartate. Carbamoyl phosphate + L-Aspartate <=> Orthophosphate + N-Carbamoyl-L-aspartate (R01397, EC 2.1.3.2). Catalysed by aspartate carbamoyltransferase catalytic subunit: NJAUSS_0833.
Step 3: N-Carbamoyl-L-aspartate <=> (S)-Dihydroorotate. (S)-Dihydroorotate + H2O <=> N-Carbamoyl-L-aspartate (R01993, EC 3.5.2.3). Catalysed by dihydroorotase: NJAUSS_0942.
Step 4: (S)-Dihydroorotate <=> Orotate. (S)-Dihydroorotate + Fumarate <=> Orotate + Succinate (R01867, EC 1.3.98.1). Catalysed by dihydroorotate dehydrogenase (fumarate): NJAUSS_0246. Alternatively: (S)-Dihydroorotate + NAD+ <=> Orotate + H+ + NADH (R01869, EC 1.3.1.14). Catalysed by dihydroorotate dehydrogenase electron transfer subunit: NJAUSS_0949; dihydroorotate dehydrogenase (NAD+) catalytic subunit: NJAUSS_0948.
Step 5: Orotate + 5-Phospho-alpha-D-ribose 1-diphosphate <=> Orotidine 5'-phosphate. Orotidine 5'-phosphate + Diphosphate <=> Orotate + 5-Phospho-alpha-D-ribose 1-diphosphate (R01870, EC 2.4.2.10). Catalysed by orotate phosphoribosyltransferase: NJAUSS_0945.
Step 6: Orotidine 5'-phosphate <=> UMP. Orotidine 5'-phosphate <=> UMP + CO2 (R00965, EC 4.1.1.23). Catalysed by orotidine-5'-phosphate decarboxylase: NJAUSS_0947.

[Shikimate pathway, phosphoenolpyruvate + erythrose-4P => chorismate (module M00022, partly present)]
Step 1: Phosphoenolpyruvate + D-Erythrose 4-phosphate <=> 2-Dehydro-3-deoxy-D-arabino-heptonate 7-phosphate. Phosphoenolpyruvate + D-Erythrose 4-phosphate + H2O <=> 2-Dehydro-3-deoxy-D-arabino-heptonate 7-phosphate + Orthophosphate (R01826, EC 2.5.1.54). Catalysed by 3-deoxy-7-phosphoheptulonate synthase: NJAUSS_1153, NJAUSS_1154.
Step 2: 2-Dehydro-3-deoxy-D-arabino-heptonate 7-phosphate <=> 3-Dehydroquinate. 2-Dehydro-3-deoxy-D-arabino-heptonate 7-phosphate <=> 3-Dehydroquinate + Orthophosphate (R03083, EC 4.2.3.4). Catalysed by 3-dehydroquinate synthase: NJAUSS_1156.
Step 3: 3-Dehydroquinate <=> 3-Dehydroshikimate. 3-Dehydroquinate <=> 3-Dehydroshikimate + H2O (R03084, EC 4.2.1.10). Catalysed by 3-dehydroquinate dehydratase I: NJAUSS_1166.
Step 4: 3-Dehydroshikimate <=> Shikimate. Reaction R02413. No gene is listed for this step.
Step 5: Shikimate <=> Shikimate 3-phosphate. ATP + Shikimate <=> ADP + Shikimate 3-phosphate (R02412, EC 2.7.1.71). Catalysed by shikimate kinase: NJAUSS_0558.
Step 6: Shikimate 3-phosphate <=> 5-O-(1-Carboxyvinyl)-3-phosphoshikimate. Phosphoenolpyruvate + Shikimate 3-phosphate <=> Orthophosphate + 5-O-(1-Carboxyvinyl)-3-phosphoshikimate (R03460, EC 2.5.1.19). Catalysed by 3-phosphoshikimate 1-carboxyvinyltransferase: NJAUSS_0557.
Step 7: 5-O-(1-Carboxyvinyl)-3-phosphoshikimate <=> Chorismate. 5-O-(1-Carboxyvinyl)-3-phosphoshikimate <=> Chorismate + Orthophosphate (R01714, EC 4.2.3.5). Catalysed by chorismate synthase: NJAUSS_1165.

[C5 isoprenoid biosynthesis, mevalonate pathway (module M00095, partly present)]
Step 1: Acetyl-CoA <=> Acetoacetyl-CoA. 2 Acetyl-CoA <=> CoA + Acetoacetyl-CoA (R00238, EC 2.3.1.9). Catalysed by acetyl-CoA C-acetyltransferase: NJAUSS_1517.
Step 2: Acetoacetyl-CoA + Acetyl-CoA <=> (S)-3-Hydroxy-3-methylglutaryl-CoA. (S)-3-Hydroxy-3-methylglutaryl-CoA + CoA <=> Acetyl-CoA + H2O + Acetoacetyl-CoA (R01978, EC 2.3.3.10). Catalysed by hydroxymethylglutaryl-CoA synthase: NJAUSS_1518.
Step 3: (S)-3-Hydroxy-3-methylglutaryl-CoA <=> (R)-Mevalonate. Reaction R02082. No gene is listed for this step.
Step 4: (R)-Mevalonate <=> (R)-5-Phosphomevalonate. ATP + (R)-Mevalonate <=> ADP + (R)-5-Phosphomevalonate (R02245, EC 2.7.1.36). Catalysed by mevalonate kinase: NJAUSS_0277.
Step 5: (R)-5-Phosphomevalonate <=> (R)-5-Diphosphomevalonate. ATP + (R)-5-Phosphomevalonate <=> ADP + (R)-5-Diphosphomevalonate (R03245, EC 2.7.4.2). Catalysed by phosphomevalonate kinase: NJAUSS_0279.
Step 6: (R)-5-Diphosphomevalonate <=> Isopentenyl diphosphate. ATP + (R)-5-Diphosphomevalonate <=> ADP + Orthophosphate + Isopentenyl diphosphate + CO2 (R01121, EC 4.1.1.33). Catalysed by diphosphomevalonate decarboxylase: NJAUSS_0278.
Step 7: Isopentenyl diphosphate <=> Dimethylallyl diphosphate (R01123, EC 5.3.3.2). Catalysed by isopentenyl-diphosphate Delta-isomerase: NJAUSS_0280.

[Pimeloyl-ACP biosynthesis, BioC-BioH pathway, malonyl-ACP => pimeloyl-ACP (module M00572, partly present)]
Step 1: Malonyl-[acyl-carrier protein] <=> Malonyl-[acp] methyl ester. Reaction R09543. No gene is listed for this step.
Step 2: Malonyl-[acp] methyl ester <=> 3-Ketoglutaryl-[acp] methyl ester. Malonyl-[acp] methyl ester + Malonyl-[acyl-carrier protein] <=> 3-Ketoglutaryl-[acp] methyl ester + CO2 + Acyl-carrier protein (R10115, EC 2.3.1.179). Catalysed by 3-oxoacyl-[acyl-carrier-protein] synthase II: NJAUSS_1661.
Step 3: 3-Ketoglutaryl-[acp] methyl ester <=> 3-Hydroxyglutaryl-[acp] methyl ester. 3-Ketoglutaryl-[acp] methyl ester + NADPH + H+ <=> 3-Hydroxyglutaryl-[acp] methyl ester + NADP+ (R10116, EC 1.1.1.100). Catalysed by 3-oxoacyl-[acyl-carrier protein] reductase: NJAUSS_1465, NJAUSS_1662.
Step 4: 3-Hydroxyglutaryl-[acp] methyl ester <=> Enoylglutaryl-[acp] methyl ester. 3-Hydroxyglutaryl-[acp] methyl ester <=> Enoylglutaryl-[acp] methyl ester + H2O (R10117, EC 4.2.1.59). Catalysed by 3-hydroxyacyl-[acyl-carrier-protein] dehydratase: NJAUSS_1659.
Step 5: Enoylglutaryl-[acp] methyl ester <=> Glutaryl-[acp] methyl ester. Reaction R10118. No gene is listed for this step.
Step 6: Glutaryl-[acp] methyl ester <=> 3-Ketopimeloyl-[acp] methyl ester. Glutaryl-[acp] methyl ester + Malonyl-[acyl-carrier protein] <=> 3-Ketopimeloyl-[acp] methyl ester + CO2 + Acyl-carrier protein (R10119, EC 2.3.1.179). Catalysed by 3-oxoacyl-[acyl-carrier-protein] synthase II: NJAUSS_1661.
